One subsystem of Rectum.out.p_ctg.gfa.seq.fa.len.circular.fa.160 (ParkinsonLab/ChickenGIT_modeling), a genome-scale metabolic model of an organism or community that the file does not name: 24 reactions and 3 genes.

- D-glucose-6-phosphate <-> D-fructose-6-phosphate in the cytosol. D-glucose-6-phosphate aldose-ketose-isomerase (EC 5.3.1.9), encoded by Rectum_out_p_ctg_gfa_seq_fa_len_circular_1222186_1220927.
- ATP + D-fructose-6-phosphate -> ADP + H+ + D-fructose-1,6-bisphosphate in the cytosol. ATP:D-fructose-6-phosphate 1-phosphotransferase (EC 2.7.1.11), encoded by Rectum_out_p_ctg_gfa_seq_fa_len_circular_527168_528295.
- D-fructose-1,6-bisphosphate <-> Glyceraldehyde3-phosphate + Glycerone-phosphate in the cytosol. D-fructose-1,6-bisphosphate D-glyceraldehyde-3-phosphate-lyase (glycerone-phosphate-forming) (EC 4.1.2.13, 4.1.2.7), encoded by Rectum_out_p_ctg_gfa_seq_fa_len_circular_999735_998815.
- Sedoheptulose 1,7-bisphosphate <-> Glycerone-phosphate + D-Erythrose4-phosphate in the cytosol. Sedoheptulose 1,7-bisphosphate D-glyceraldehyde-3-phosphate-lyase (EC 4.1.2.13, 4.1.2.7), encoded by Rectum_out_p_ctg_gfa_seq_fa_len_circular_999735_998815.
- D-fructose-1-phosphate <-> Glycerone-phosphate + D-Glyceraldehyde in the cytosol. D-Fructose 1-phosphate D-glyceraldehyde-3-phosphate-lyase (EC 4.1.2.13, 4.1.2.7), encoded by Rectum_out_p_ctg_gfa_seq_fa_len_circular_999735_998815.
- 1,6-di-O-phosphonato-beta-D-fructofuranose <-> Glyceraldehyde3-phosphate + Glycerone-phosphate in the cytosol. beta-D-fructose-1,6-bisphosphate D-glyceraldehyde-3-phosphate-lyase (glycerone-phosphate-forming) (EC 4.1.2.13, 4.1.2.7), encoded by Rectum_out_p_ctg_gfa_seq_fa_len_circular_999735_998815.
- CTP + D-fructose-6-phosphate -> H+ + CDP + D-fructose-1,6-bisphosphate in the cytosol. CTP:D-fructose-6-phosphate 1-phosphotransferase (EC 2.7.1.11), encoded by Rectum_out_p_ctg_gfa_seq_fa_len_circular_527168_528295.
- UTP + D-fructose-6-phosphate -> H+ + UDP + D-fructose-1,6-bisphosphate in the cytosol. UTP:D-fructose-6-phosphate 1-phosphotransferase (EC 2.7.1.11), encoded by Rectum_out_p_ctg_gfa_seq_fa_len_circular_527168_528295.
- ITP + D-fructose-6-phosphate -> H+ + IDP + D-fructose-1,6-bisphosphate in the cytosol. ITP:D-fructose-6-phosphate 1-phosphotransferase (EC 2.7.1.11), encoded by Rectum_out_p_ctg_gfa_seq_fa_len_circular_527168_528295.
- beta-D-Glucose 6-phosphate <-> D-fructose-6-phosphate in the cytosol. beta-D-Glucose 6-phosphate ketol-isomerase (EC 5.3.1.9), encoded by Rectum_out_p_ctg_gfa_seq_fa_len_circular_1222186_1220927.
- ATP + Sedoheptulose7-phosphate -> ADP + H+ + Sedoheptulose 1,7-bisphosphate in the cytosol. ATP:Sedoheptulose 7-phosphate 1-phosphotransferase (EC 2.7.1.11), encoded by Rectum_out_p_ctg_gfa_seq_fa_len_circular_527168_528295.
- CTP + Sedoheptulose7-phosphate -> H+ + CDP + Sedoheptulose 1,7-bisphosphate in the cytosol. CTP:Sedoheptulose 7-phosphate 1-phosphotransferase (EC 2.7.1.11), encoded by Rectum_out_p_ctg_gfa_seq_fa_len_circular_527168_528295.
- UTP + Sedoheptulose7-phosphate -> H+ + UDP + Sedoheptulose 1,7-bisphosphate in the cytosol. UTP:Sedoheptulose 7-phosphate 1-phosphotransferase (EC 2.7.1.11), encoded by Rectum_out_p_ctg_gfa_seq_fa_len_circular_527168_528295.
- ITP + Sedoheptulose7-phosphate -> H+ + IDP + Sedoheptulose 1,7-bisphosphate in the cytosol. ITP:Sedoheptulose 7-phosphate 1-phosphotransferase (EC 2.7.1.11), encoded by Rectum_out_p_ctg_gfa_seq_fa_len_circular_527168_528295.
- D-glucose-6-phosphate <-> beta-D-Glucose 6-phosphate in the cytosol. alpha-D-Glucose 6-phosphate ketol-isomerase (EC 5.3.1.9), encoded by Rectum_out_p_ctg_gfa_seq_fa_len_circular_1222186_1220927.
- ATP + D-Tagatose 6-phosphate -> ADP + H+ + D-Tagatose 1,6-biphosphate in the cytosol. ATP:D-tagatose-6-phosphate 1-phosphotransferase (EC 2.7.1.11), encoded by Rectum_out_p_ctg_gfa_seq_fa_len_circular_527168_528295.
- CTP + D-Tagatose 6-phosphate -> H+ + CDP + D-Tagatose 1,6-biphosphate in the cytosol. CTP:D-Tagatose 6-phosphate 1-phosphotransferase (EC 2.7.1.11), encoded by Rectum_out_p_ctg_gfa_seq_fa_len_circular_527168_528295.
- UTP + D-Tagatose 6-phosphate -> H+ + UDP + D-Tagatose 1,6-biphosphate in the cytosol. UTP:D-Tagatose 6-phosphate 1-phosphotransferase (EC 2.7.1.11), encoded by Rectum_out_p_ctg_gfa_seq_fa_len_circular_527168_528295.
- ITP + D-Tagatose 6-phosphate -> H+ + IDP + D-Tagatose 1,6-biphosphate in the cytosol. ITP:D-Tagatose 6-phosphate 1-phosphotransferase (EC 2.7.1.11), encoded by Rectum_out_p_ctg_gfa_seq_fa_len_circular_527168_528295.
- 6-O-phosphonato-alpha-D-glucopyranose <-> 6-O-phosphonato-beta-D-fructofuranose in the cytosol. alpha-D-Glucose 6-phosphate ketol-isomerase (EC 5.3.1.9), encoded by Rectum_out_p_ctg_gfa_seq_fa_len_circular_1222186_1220927.
- CTP + 6-O-phosphonato-beta-D-fructofuranose -> H+ + CDP + 1,6-di-O-phosphonato-beta-D-fructofuranose in the cytosol. CTP:D-fructose-6-phosphate 1-phosphotransferase (EC 2.7.1.11), encoded by Rectum_out_p_ctg_gfa_seq_fa_len_circular_527168_528295.
- UTP + 6-O-phosphonato-beta-D-fructofuranose -> H+ + UDP + 1,6-di-O-phosphonato-beta-D-fructofuranose in the cytosol. UTP:D-fructose-6-phosphate 1-phosphotransferase (EC 2.7.1.11), encoded by Rectum_out_p_ctg_gfa_seq_fa_len_circular_527168_528295.
- ITP + 6-O-phosphonato-beta-D-fructofuranose -> H+ + IDP + 1,6-di-O-phosphonato-beta-D-fructofuranose in the cytosol. ITP:D-fructose-6-phosphate 1-phosphotransferase (EC 2.7.1.11), encoded by Rectum_out_p_ctg_gfa_seq_fa_len_circular_527168_528295.
- ATP + 6-O-phosphonato-beta-D-fructofuranose -> ADP + H+ + 1,6-di-O-phosphonato-beta-D-fructofuranose in the cytosol. ATP:D-fructose-6-phosphate 1-phosphotransferase (EC 2.7.1.11), encoded by Rectum_out_p_ctg_gfa_seq_fa_len_circular_527168_528295.

Genes: Rectum_out_p_ctg_gfa_seq_fa_len_circular_527168_528295, Rectum_out_p_ctg_gfa_seq_fa_len_circular_1222186_1220927, Rectum_out_p_ctg_gfa_seq_fa_len_circular_999735_998815

Subsystem: 1,3-propanediol biosynthesis (engineered)